A KEGG organism pathway
Organism: Azospirillum sp. TSH58 (Prokaryotes > Bacteria > Alphaproteobacteria > Azospirillum)
Genes are placed on KEGG's reference pathway by orthology. The organism may not use every step.
Only part of this genome's gene assignments is listed here.

[Reaction sequence 1 (genes listed for only part of it)]
Step 1: Pyruvate => (R)-2-Methylmalate. Reaction R07399.
Step 2: (R)-2-Methylmalate <=> 2-Methylmaleate. (R)-2-Methylmalate <=> 2-Methylmaleate + H2O (R03896, EC 4.2.1.35). Catalysed by 3-isopropylmalate/(R)-2-methylmalate dehydratase large subunit: leuC (TSH58p_13180), leuC (TSH58p_22890), leuC (TSH58p_31795); 3-isopropylmalate/(R)-2-methylmalate dehydratase small subunit: leuD (TSH58p_09500), leuD (TSH58p_22885), leuD (TSH58p_31800).
Step 3: 2-Methylmaleate <=> D-erythro-3-Methylmalate. 2-Methylmaleate + H2O <=> D-erythro-3-Methylmalate (R03898, EC 4.2.1.35). Catalysed by 3-isopropylmalate/(R)-2-methylmalate dehydratase large subunit: leuC; 3-isopropylmalate/(R)-2-methylmalate dehydratase small subunit: leuD.
Step 4: D-erythro-3-Methylmalate <=> 2-Oxobutanoate. 2-Oxobutanoate + CO2 + NADH + H+ <=> D-erythro-3-Methylmalate + NAD+ (R00994, EC 1.1.1.85). Catalysed by 3-isopropylmalate dehydrogenase: leuB (TSH58p_09495).

[Further reactions]
- Pyruvate => Parapyruvate. Parapyruvate <=> 2 Pyruvate (R00008, EC 4.1.3.17). Catalysed by 4-hydroxy-4-methyl-2-oxoglutarate aldolase: TSH58p_09825, TSH58p_18080, TSH58p_30750, TSH58p_30790, ligK (TSH58p_32550).
- Pyruvate => (S)-2-Acetolactate. (S)-2-Acetolactate + CO2 <=> 2 Pyruvate (R00226, EC 2.2.1.6). Catalysed by acetolactate synthase I/II/III large subunit: TSH58p_02735, TSH58p_06520, TSH58p_19845; acetolactate synthase I/III small subunit: TSH58p_06515.
- Itaconate <=> Itaconyl-CoA. ATP + Itaconate + CoA <=> ADP + Orthophosphate + Itaconyl-CoA (R02404, EC 6.2.1.5). Catalysed by succinyl-CoA synthetase alpha subunit: TSH58p_05150, TSH58p_09435, TSH58p_19705; succinyl-CoA synthetase beta subunit: TSH58p_05155, TSH58p_09430, TSH58p_19700.
- Itaconyl-CoA <=> Itaconate. Succinyl-CoA + Itaconate <=> Succinate + Itaconyl-CoA (R02407, EC 2.8.3.-). Catalysed by itaconate CoA-transferase: TSH58p_23065, TSH58p_25140.
- (3S)-Citramalyl-CoA <=> Pyruvate. (3S)-Citramalyl-CoA <=> Acetyl-CoA + Pyruvate (R00237, EC 4.1.3.25). Catalysed by (S)-citramalyl-CoA lyase: TSH58p_20915, TSH58p_30490.
- (3S)-Citramalyl-CoA <=> Itaconyl-CoA. (3S)-Citramalyl-CoA <=> Itaconyl-CoA + H2O (R02491, EC 4.2.1.56). Catalysed by itaconyl-CoA hydratase: TSH58p_20920.
- (S)-2-Methylmalate <=> (3S)-Citramalyl-CoA. Succinyl-CoA + (S)-2-Methylmalate <=> Succinate + (3S)-Citramalyl-CoA (R03154, EC 2.8.3.22). Catalysed by itaconate CoA-transferase: TSH58p_23065, TSH58p_25140.

This pathway is C5-Branched dibasic acid metabolism - Azospirillum sp. TSH58.
KEGG pathway azt00660
Class: Metabolism > Carbohydrate metabolism
